Generated by homology with MetaCyc database (JunGeng/Microbiota-D3): ethanolamine utilization
Organism: Fusobacterium mortiferum ATCC 9817
4 reactions and 3 genes.

reaction | equation | compartment | EC | gene rule | PMID
alcohol dehydrogenase;ethanol dehydrogenase;NAD-dependent alcohol dehydrogenase;ethanol:NAD+ oxidoreductase | ethanol + NAD+ ⇌ acetaldehyde + NADH + H+ | system | 1.1.1.1 | adhE [WP_005883825.1] | -
acetaldehyde dehydrogenase (acylating);acetaldehyde dehydrogenase (acetylating);acylating aldehyde dehydrogenase | acetaldehyde + CoA + NAD+ ⇌ acetyl-CoA + NADH + H+ | system | 1.2.1.10 | adhE [WP_005883825.1] | -
phosphate acetyltransferase;phosphotransacetylase | acetyl-CoA + phosphate ⇌ acetyl phosphate + CoA | system | 2.3.1.8 | pta [WP_005887006.1] | -
acetate kinase | acetate + ATP ⇌ acetyl phosphate + ADP | system | 2.7.2.1 | C4N19_RS11610 [WP_005887008.1] | -

Genes: adhE, C4N19_RS11610, pta